De Novo Triacylglycerol Biosynthesis TG(i-20:0/17:0/18:0) (SMP0111110, PW112153)

Organism: Bos taurus
Category: Metabolic
Propagated by homology from PW040922

Summary
A triglyceride (TG, triacylglycerol, TAG, or triacylglyceride) is an ester derived from glycerol and three fatty acids. Triglycerides are the main constituents of body fat in humans and other animals, as well as vegetable fat. They are also present in the blood to enable the bidirectional transference of adipose fat and blood glucose from the liver, and are a major component of human skin oils (Wikipedia). De novo biosynthesis of triglycerides is also known as the phosphatidic acid pathway, and it is mainly associated with the liver and adipose tissue. All membrane-localized enzymes are coloured dark green in the image. First, dihydroxyacetone phosphate (or glycerone phosphate) from glycolysis is used by the cytosolic enzyme glycerol-3-phosphate dehydrogenase [NAD(+)] to synthesize sn-glycerol 3-phosphate. Second, the mitochondrial outer membrane enzyme glycerol-3-phosphate acyltransferase esterifies an acyl-group to the sn-1 position of sn-glycerol 3-phosphate to form 1-acyl-sn-glycerol 3-phosphate (lysophosphatidic acid or LPA). The next three steps are localized to the endoplasmic reticulum membrane. The enzyme 1-acyl-sn-glycerol-3-phosphate acyltransferase converts LPA into phosphatidic acid (1,2-diacyl-sn-glycerol 3-phosphate) by esterifying an acyl-group to the sn-2 position of the glycerol backbone. Next, magnesium-dependent phosphatidate phosphatase catalyzes the conversion of phosphatidic acid into diacylglycerol. Last, the enzyme diacylglycerol O-acyltransferase synthesizes triacylglycerol from diacylglycerol and a fatty acyl-CoA.

Reactions and transport
1. NADH + Dihydroxyacetone phosphate + Hydrogen Ion => NAD + Glycerol 3-phosphate; enzyme: Glycerol-3-phosphate dehydrogenase [NAD(+)], cytoplasmic (GPD1)
2. Isoeicosanoyl-CoA + Glycerol 3-phosphate => Coenzyme A + LPA(i-20:0/0:0); enzyme: Dihydroxyacetone phosphate acyltransferase (GNPAT)
3. Transport: LPA(i-20:0/0:0) [Mitochondrial Outer Membrane] => LPA(i-20:0/0:0) [Endoplasmic Reticulum Membrane]
4. Heptadecanoyl-CoA + LPA(i-20:0/0:0) => Coenzyme A + PA(i-20:0/17:0); enzyme: 1-acyl-sn-glycerol-3-phosphate acyltransferase alpha (AGPAT1)
5. Water + PA(i-20:0/17:0) => DG(i-20:0/17:0/0:0) + Phosphate; enzyme: Lipin 1 (LPIN1)
6. Stearoyl-CoA + DG(i-20:0/17:0/0:0) => Coenzyme A + TG(i-20:0/17:0/18:0); enzyme: Diacylglycerol O-acyltransferase 1 (DGAT1)

Linked pathways
Glycolysis via Dihydroxyacetone phosphate

Proteins
Glycerol-3-phosphate dehydrogenase [NAD(+)], cytoplasmic (GPD1, Q5EA88); Dihydroxyacetone phosphate acyltransferase (GNPAT, A4IF87); Lipin 1 (LPIN1, E1BPE8); Diacylglycerol O-acyltransferase 1 (DGAT1, Q8MK44); 1-acyl-sn-glycerol-3-phosphate acyltransferase alpha (AGPAT1, Q95JH2)

Metabolites
Coenzyme A; DG(i-20:0/17:0/0:0); Dihydroxyacetone phosphate; Glycerol 3-phosphate; Heptadecanoyl-CoA; Hydrogen Ion; Isoeicosanoyl-CoA; LPA(i-20:0/0:0); NAD; NADH; PA(i-20:0/17:0); Phosphate; Stearoyl-CoA; TG(i-20:0/17:0/18:0); Water

References
PMID 8944226